L-phenylalanine biosynthesis I in an organism or community that the file does not name
Subsystem of miBC2022_Adlercreutzia_murintestinalis_DSM112345-draft (thh32/MiMiC2), a genome-scale metabolic model of an organism or community that the file does not name. It holds 3 reactions and 3 genes.

- 2-Oxoglutarate + L-Tryptophan ⇌ L-Glutamate + Indolepyruvate in the cytosol. L-Tryptophan:2-oxoglutarate aminotransferase (EC 2.6.1.1, 2.6.1.57, 2.6.1.27), encoded by NODE_12_length_66642_cov_15.469842_31195_32427 or NODE_23_length_30462_cov_14.900444_18678_17551. KEGG R00684; MetaNetX MNXR104947.
- 2-Oxoglutarate + L-Phenylalanine ⇌ L-Glutamate + Phenylpyruvate in the cytosol. L-Phenylalanine:2-oxoglutarate aminotransferase (EC 2.6.1.1, 2.6.1.57, 2.6.1.27), encoded by NODE_12_length_66642_cov_15.469842_31195_32427 or NODE_23_length_30462_cov_14.900444_18678_17551 or NODE_4_length_115704_cov_15.008121_91026_92030. MetaNetX MNXR102631.
- 2-Oxoglutarate + 5-Hydroxy-L-tryptophan ⇌ L-Glutamate + 5-Hydroxyindolepyruvate in the cytosol. 5-Hydroxy-L-tryptophan:2-oxoglutarate aminotransferase (EC 2.6.1.1, 2.6.1.57, 2.6.1.27), encoded by NODE_12_length_66642_cov_15.469842_31195_32427 or NODE_23_length_30462_cov_14.900444_18678_17551. MetaNetX MNXR107675.